Propanoate metabolism in Bifidobacterium longum
Subsystem of 216816.0 (lanl/friendlyNets), a genome-scale metabolic model of Bifidobacterium longum. It holds 5 reactions and 5 genes.
The model file names no subsystems; reactions are grouped by the subsystem or pathway that their identifiers have in BiGG, VMH, KEGG or MetaCyc, so a group may be only a fragment of its pathway.

- CoA + 2-Oxobutyrate <-> Formate + Propionyl-CoA in the cytosol. propanoyl-CoA:formate C-propanoyltransferase (EC 2.3.1.-, 2.3.1.54), encoded by SDO54941.1.
- Phosphate + Propionyl-CoA <-> Propionyl phosphate + CoA in the cytosol. propanoyl-CoA:phosphate propanoyltransferase (EC 2.3.1.-, 2.3.1.222, 2.3.1.8), encoded by SDO55317.1.
- 1,2-Propanediol + NAD <-> L-Lactaldehyde + NADH + H+ in the cytosol. Propane-1,2-diol:NAD+ oxidoreductase (EC 1.1.1.77), encoded by SDO38248.1.
- Methylisocitrate <-> cis-2-Methylaconitate + H2O in the cytosol. (2S,3R)-3-Hydroxybutane-1,2,3-tricarboxylate hydro-lyase (EC 4.2.1.99), encoded by SDO46023.1.
- Propanal + NADH + H+ <-> Optal + NAD in the cytosol. Propane-1,3-diol:NAD+ 1-oxidoreductase (EC 1.1.1.1, 1.1.1.202), encoded by SDO36351.1.